Path2Models BMID000000141692: Glycolysis / Gluconeogenesis
Organism: Staphylococcus epidermidis (strain ATCC 12228)
46 reactions and 78 genes.
The model assigns no subsystems; reactions are grouped by the KEGG pathway of their KEGG reaction, so a group may be only a fragment of its pathway. Arrows are two-way because the pipeline did not curate directions.

- D-fructofuranose 1,6-bisphosphate(4-) <=> D-glyceraldehyde 3-phosphate + glycerone phosphate in the intracellular. D-fructose-1,6-bisphosphate D-glyceraldehyde-3-phosphate-lyase (glycerone-phosphate-forming) (EC 4.1.2.13), encoded by SE1723 or SE2156 or MetaCyc_GCDG_1773_MONOMER or MetaCyc_GCDG_2215_MONOMER.
- H(+) + NADH(2-) + 3-phosphonato-D-glyceroyl phosphate(4-) <=> D-glyceraldehyde 3-phosphate + NAD(+) + phosphate in the intracellular. D-glyceraldehyde-3-phosphate:NAD+ oxidoreductase (phosphorylating) (EC 1.2.1.12, 1.2.1.13, 1.2.1.59), encoded by SE0557 or SE1361.
- glycerone phosphate <=> D-glyceraldehyde 3-phosphate in the intracellular. D-glyceraldehyde-3-phosphate aldose-ketose-isomerase (EC 5.3.1.1), encoded by SE0559 or MetaCyc_GCDG_562_MONOMER.
- H(+) + 3-phosphonato-D-glyceroyl phosphate(4-) + NADPH <=> NADP(+) + D-glyceraldehyde 3-phosphate + phosphate in the intracellular. D-glyceraldehyde-3-phosphate:NADP+ oxidoreductase (phosphorylating) (EC 1.2.1.13, 1.2.1.59), encoded by SE0557 or SE1361 or MetaCyc_GCDG_560_MONOMER or MetaCyc_GCDG_1367_MONOMER.
- H2O + NADP(+) + D-glyceraldehyde 3-phosphate <=> 2 H(+) + 3-phospho-D-glycerate + NADPH in the intracellular. D-glyceraldehyde 3-phosphate:NADP+ oxidoreductase (EC 1.2.1.9), encoded by MetaCyc_GCDG_560_MONOMER or MetaCyc_GCDG_1367_MONOMER.
- 3-phospho-D-glycerate <=> 2-phospho-D-glycerate in the intracellular. 2-Phospho-D-glycerate 2,3-phosphomutase (EC 5.4.2.1, 5.4.2.4), encoded by SE0560 or SE0587 or SE1995 or SE2364 or MetaCyc_GCDG_590_MONOMER or MetaCyc_GCDG_2054_MONOMER or MetaCyc_GCDG_2437_MONOMER or MetaCyc_GCDG_563_MONOMER.
- H2O + phosphoenolpyruvate <=> 2-phospho-D-glycerate in the intracellular. 2-phospho-D-glycerate hydro-lyase (phosphoenolpyruvate-forming) (EC 4.2.1.11), encoded by SE0561 or MetaCyc_GCDG_564_MONOMER.
- 3-phosphonato-D-glyceroyl phosphate(4-) + ADP <=> 3-phospho-D-glycerate + ATP in the intracellular. ATP:3-phospho-D-glycerate 1-phosphotransferase (EC 2.7.2.3), encoded by SE0558 or MetaCyc_GCDG_561_MONOMER.
- 2 H(+) + 3-phospho-D-glycerate + 2 reduced ferredoxin <=> 2 oxidized ferredoxin + H2O + D-glyceraldehyde 3-phosphate in the intracellular. D-glyceraldehyde-3-phosphate:ferredoxin oxidoreductase (EC 1.2.7.5, 1.2.7.6), no gene assigned.
- H(+) + CO(2) + reduced ferredoxin + acetyl-CoA(4-) <=> CoA + oxidized ferredoxin + pyruvate in the intracellular. pyruvate:ferredoxin 2-oxidoreductase (CoA-acetylating) (EC 1.2.7.-, 1.2.7.1), encoded by SE0077 or SE0214 or SE0253 or SE0254 or SE0255 or SE0256 or SE0791 or SE0792 or SE0793 or SE0794 or SE1199.
- H(+) + H(+) + pyruvate + Thiamine diphosphate <=> CO(2) + 2-Hydroxyethyl-ThPP in the intracellular. pyruvate:thiamin diphosphate acetaldehydetransferase (decarboxylating) (EC 1.2.4.1, 2.2.1.6, 4.1.1.1), encoded by SE0254 or SE0255 or SE0791 or SE0792 or SE1655 or SE1656 or SE2144 or SE0077 or SE0253 or SE0256 or SE0793 or SE0794 or SE1199 or MetaCyc_GCDG_797_MONOMER.
- H(+) + [Dihydrolipoyllysine-residue acetyltransferase] S-acetyldihydrolipoyllysine + Thiamine diphosphate <=> 2-Hydroxyethyl-ThPP + Enzyme N6-(lipoyl)lysine in the intracellular. R03270 (EC 1.2.4.1), encoded by SE0254 or SE0255 or SE0791 or SE0792 or SE0077 or SE0253 or SE0256 or SE0793 or SE0794 or SE1199.
- H(+) + NADH(2-) + Enzyme N6-(lipoyl)lysine <=> dihydrolipoylprotein + NAD(+) in the intracellular. enzyme N6-(dihydrolipoyl)lysine:NAD+ oxidoreductase (EC 1.8.1.4), encoded by SE0077 or SE0253 or SE0794 or SE1199 or SE0967 or SE0968 or SE1096 or SE1097 or SE1196 or SE1197 or SE1198 or SE0254 or SE0255 or SE0256 or SE0791 or SE0792 or SE0793.
- dihydrolipoylprotein + acetyl-CoA(4-) <=> CoA + [Dihydrolipoyllysine-residue acetyltransferase] S-acetyldihydrolipoyllysine in the intracellular. acetyl-CoA:enzyme N6-(dihydrolipoyl)lysine S-acetyltransferase (EC 2.3.1.12), encoded by SE0256 or SE0793 or SE0077 or SE0253 or SE0254 or SE0255 or SE0791 or SE0792 or SE0794 or SE1199.
- H2O + acetaldehyde + NAD(+) <=> 2 H(+) + NADH(2-) + acetate in the intracellular. Acetaldehyde:NAD+ oxidoreductase (EC 1.17.1.4, 1.2.1.18, 1.2.1.19, 1.2.1.21, 1.2.1.22, 1.2.1.24, 1.2.1.28, 1.2.1.3, 1.2.1.31, 1.2.1.32, 1.2.1.36, 1.2.1.39, 1.2.1.41, 1.2.1.46, 1.2.1.47, 1.2.1.48, 1.2.1.5, 1.2.1.69, 1.2.1.8, 1.5.1.12), encoded by SE1603 or SE1720 or SE2071 or MetaCyc_GCDG_1648_MONOMER or MetaCyc_GCDG_1770_MONOMER or MetaCyc_GCDG_2130_MONOMER.
- diphosphate(3-) + AMP + acetyl-CoA(4-) <=> CoA + acetate + ATP in the intracellular. Acetate:CoA ligase (AMP-forming) (EC 6.2.1.1), encoded by SE2161 or MetaCyc_GCDG_2220_MONOMER.
- H2O + NADP(+) + acetaldehyde <=> 2 H(+) + acetate + NADPH in the intracellular. Acetaldehyde:NADP+ oxidoreductase (EC 1.2.1.3, 1.2.1.4, 1.2.1.5), encoded by SE1603 or SE1720 or SE2071.
- CoA + acetate + ATP <=> acetyl-CoA(4-) + ADP + phosphate in the intracellular. Acetate:CoA ligase (ADP-forming) (EC 6.2.1.13), encoded by SE2161.
- H(+) + NADH(2-) + acetaldehyde <=> ethanol + NAD(+) in the intracellular. ethanol:NAD+ oxidoreductase (EC 1.1.1.1, 1.1.1.6, 1.1.1.71, 1.1.1.78), encoded by SE0375 or SE0506 or SE2098 or MetaCyc_GCDG_377_MONOMER or MetaCyc_GCDG_508_MONOMER or MetaCyc_GCDG_712_MONOMER.
- H(+) + NADPH + acetaldehyde <=> ethanol + NADP(+) in the intracellular. Ethanol:NADP+ oxidoreductase (EC 1.1.1.1, 1.1.1.184, 1.1.1.191, 1.1.1.2, 1.1.1.21, 1.1.1.215, 1.1.1.263, 1.1.1.265, 1.1.1.283, 1.1.1.71, 1.1.1.72, 1.1.1.79, 1.1.1.91), encoded by SE0375 or SE0506 or SE2098.
- 2 H(+) + 2 ferrocytochrome c + acetaldehyde <=> 2 ferricytochrome c + ethanol in the intracellular. ethanol:cytochrome c oxidoreductase (EC 1.1.2.8), encoded by SE0375 or SE0506 or SE2098.
- 2 H(+) + 2 a reduced cytochrome cL + acetaldehyde <=> ethanol + 2 Cytochrome cL in the intracellular. ethanol:cytochrome c oxidoreductase (EC 1.1.2.7), encoded by SE0375 or SE0506 or SE2098.
- H(+) + NADH(2-) + pyruvate <=> (S)-lactate + NAD(+) in the intracellular. (S)-Lactate:NAD+ oxidoreductase (EC 1.1.1.27), encoded by SE2145 or MetaCyc_GCDG_2204_MONOMER.
- CO(2) + ADP + phosphoenolpyruvate <=> ATP + oxaloacetate in the intracellular. ATP:oxaloacetate carboxy-lyase (transphosphorylating;phosphoenolpyruvate-forming) (EC 4.1.1.49), encoded by SE1459 or MetaCyc_GCDG_1465_MONOMER.
- H(+) + oxaloacetate + GTP <=> CO(2) + GDP(2-) + phosphoenolpyruvate in the intracellular. GTP:oxaloacetate carboxy-lyase (adding GTP;phosphoenolpyruvate-forming) (EC 4.1.1.32), encoded by SE1459.
- H(+) + CO(2) + phosphoenolpyruvate + IDP <=> ITP(3-) + oxaloacetate in the intracellular. ITP:oxaloacetate carboxy-lyase (adding ITP; phosphoenolpyruvate-forming) (EC 4.1.1.32, 4.1.1.49), encoded by SE1459.
- pyruvate + ATP <=> H(+) + ADP + phosphoenolpyruvate in the intracellular. ATP:pyruvate 2-O-phosphotransferase (EC 2.7.1.40), encoded by SE1373 or SE1156 or MetaCyc_GCDG_1379_MONOMER.
- H(+) + D-fructofuranose 1,6-bisphosphate(4-) + ADP <=> ATP + beta-D-fructofuranose 6-phosphate(2-) in the intracellular. ATP:D-fructose-6-phosphate 1-phosphotransferase (EC 2.7.1.11), encoded by SE1374 or SE2063 or MetaCyc_GCDG_1380_MONOMER.
- H2O + D-fructofuranose 1,6-bisphosphate(4-) <=> beta-D-fructofuranose 6-phosphate(2-) + phosphate in the intracellular. D-Fructose-1,6-bisphosphate 1-phosphohydrolase (EC 3.1.3.11), encoded by SE2063 or SE1374 or MetaCyc_GCDG_2122_MONOMER.
- beta-D-fructofuranose 6-phosphate(2-) <=> alpha-D-glucose 6-phosphate(2-) in the intracellular. alpha-D-Glucose 6-phosphate ketol-isomerase (EC 5.3.1.9), encoded by SE0658 or MetaCyc_GCDG_661_MONOMER.
- 2 H(+) + alpha-D-glucose 6-phosphate(2-) + Protein histidine <=> D-glucopyranose + Protein N(pi)-phospho-L-histidine in the intracellular. Protein-N(pai)-phosphohistidine:sugar N(pai)-phosphotransferase (EC 2.7.1.69), encoded by SE1115.
- 2 H(+) + arbutin 6-phosphate + Protein histidine <=> hydroquinone O-beta-D-glucopyranoside + Protein N(pi)-phospho-L-histidine in the intracellular. Protein-N(pai)-phosphohistidine:sugar N(pai)-phosphotransferase (EC 2.7.1.69), encoded by SE1115 or SE1897.
- 2 H(+) + salicin-6-phosphate + Protein histidine <=> salicin + Protein N(pi)-phospho-L-histidine in the intracellular. Protein-N(pai)-phosphohistidine:sugar N(pai)-phosphotransferase (EC 2.7.1.69), encoded by SE1115.
- alpha-D-glucose 6-phosphate(2-) <=> alpha-D-glucose 1-phosphate(2-) in the intracellular. alpha-D-Glucose 1-phosphate 1,6-phosphomutase (EC 5.4.2.10, 5.4.2.2, 5.4.2.5, 5.4.2.6, 5.4.2.8), encoded by SE2042 or MetaCyc_GCDG_2101_MONOMER.
- alpha-D-glucose 6-phosphate(2-) <=> beta-D-glucose 6-phosphate(2-) in the intracellular. alpha-D-Glucose 6-phosphate ketol-isomerase (EC 5.1.3.15, 5.3.1.9), encoded by SE0658.
- beta-D-fructofuranose 6-phosphate(2-) <=> beta-D-glucose 6-phosphate(2-) in the intracellular. D-glucose-6-phosphate aldose-ketose-isomerase (EC 5.3.1.9), encoded by SE0658 or MetaCyc_GCDG_661_MONOMER.
- H(+) + beta-D-glucose 6-phosphate(2-) + ADP <=> beta-D-glucose + ATP in the intracellular. ATP:beta-D-glucose 6-phosphotransferase (EC 2.7.1.1, 2.7.1.2), encoded by SE1233 or MetaCyc_GCDG_1239_MONOMER.
- beta-D-glucose <=> alpha-D-glucose in the intracellular. D-glucose 1-epimerase (EC 5.1.3.3), encoded by SE1913.
- H(+) + alpha-D-glucose 6-phosphate(2-) + ADP <=> ATP + alpha-D-glucose in the intracellular. ATP:alpha-D-glucose 6-phosphotransferase (EC 2.7.1.1, 2.7.1.2), encoded by SE1233.
- H2O + alpha-D-glucose 6-phosphate(2-) <=> phosphate + alpha-D-glucose in the intracellular. alpha-D-Glucose 6-phosphate phosphohydrolase (EC 3.1.3.9), encoded by SE1233.
- an oligophosphate + alpha-D-glucose <=> an oligophosphate + alpha-D-glucose 6-phosphate(2-) in the intracellular. Polyphosphate:D-glucose 6-phosphotransferase (EC 2.7.1.63), encoded by SE1233.
- beta-D-glucose + an oligophosphate <=> an oligophosphate + beta-D-glucose 6-phosphate(2-) in the intracellular. Polyphosphate:D-glucose 6-phosphotransferase (EC 2.7.1.63), encoded by SE1233.
- H(+) + AMP + beta-D-glucose 6-phosphate(2-) <=> beta-D-glucose + ADP in the intracellular. ADP:D-glucose 6-phosphotransferase (EC 2.7.1.147), encoded by SE1233.
- H(+) + AMP + alpha-D-glucose 6-phosphate(2-) <=> ADP + alpha-D-glucose in the intracellular. ADP:D-glucose 6-phosphotransferase (EC 2.7.1.147), encoded by SE1233.
- H(+) + AMP + D-fructofuranose 1,6-bisphosphate(4-) <=> ADP + beta-D-fructofuranose 6-phosphate(2-) in the intracellular. ADP:D-fructose-6-phosphate 1-phosphotransferase (EC 2.7.1.146), encoded by SE1374 or SE2063.
- H(+) + 2,3-bisphosphonato-D-glycerate(5-) <=> 3-phosphonato-D-glyceroyl phosphate(4-) in the intracellular. 3-phospho-D-glycerate 1,2-phosphomutase (EC 5.4.2.1, 5.4.2.4), encoded by MetaCyc_GCDG_2054_MONOMER.